EMBL GEMs Phascolarctobacterium succinatutens YIT 12067: Alanine and Aspartate Metabolism
Organism: Phascolarctobacterium succinatutens YIT 12067
8 reactions and 8 genes.
The model file names no subsystems; reactions are grouped by the subsystem or pathway that their identifiers have in BiGG, VMH, KEGG or MetaCyc, so a group may be only a fragment of its pathway.

1. Alanine racemase, EC 5.1.1.1
   L-Alanine <=> D-Alanine  (cytosol)
   Genes: alr

2. L-alanine transaminase, EC 2.6.1.2
   2-Oxoglutarate + L-Alanine <=> L-Glutamate + Pyruvate  (cytosol)
   Genes: WP_009145243.1 or WP_009145759.1

3. Aspartate transaminase, EC 2.6.1.1
   2-Oxoglutarate + L-Aspartate <=> L-Glutamate + Oxaloacetate  (cytosol)
   Genes: WP_009145728.1 or WP_009145759.1 or M5E81_RS04490

4. L-asparaginase, EC 3.5.1.38
   L-Asparagine + H2O => L-Aspartate + Ammonium  (periplasm)
   Genes: WP_009145666.1

5. L-asparaginase, EC 3.5.1.38
   L-Asparagine + H2O => L-Aspartate + Ammonium  (cytosol)
   Genes: WP_009145666.1

6. Asparagine synthetase, EC 6.3.1.1
   L-Aspartate + ATP + Ammonium => AMP + L-Asparagine + H+ + Diphosphate  (cytosol)
   Genes: WP_009145666.1

7. L-aspartate oxidase, EC 1.4.3.2
   L-Aspartate + H2O + O2 => Hydrogen peroxide + Ammonium + Oxaloacetate  (cytosol)
   Genes: M5E81_RS09310

8. L-aspartase, EC 4.3.1.1
   L-Aspartate => Fumarate + Ammonium  (cytosol)
   Genes: M5E81_RS04190

Genes: alr, WP_009145243.1, WP_009145759.1, WP_009145666.1, M5E81_RS09310, M5E81_RS04190, WP_009145728.1, M5E81_RS04490